One subsystem of AGORA2 Escherichia coli O104 H4 str 11 4404, a genome-scale metabolic model of Escherichia coli O104 H4 str 11 4404, version 2.01: 3 reactions and 2 genes.

- Coenzyme A + 3-Oxoadipyl-CoA -> Acetyl-CoA + Succinyl-CoA in the cytosol. 3-oxoadipyl-CoA thiolase (EC 2.3.1.174), no gene assigned.
- cis-1,2-dihydroxycyclohexa-3,5-diene-1-carboxylate + Nicotinamide adenine dinucleotide -> Catechol + Carbon dioxide + proton + Nicotinamide adenine dinucleotide - reduced in the cytosol. 1,2-dihydrodihydroxybenzoate dehydrogenase (EC 1.3.1.25), encoded by WP_000347664.1.
- Benzoylformate + proton <-> Benzaldehyde + Carbon dioxide in the cytosol. benzoylformate carboxy-lyase, encoded by EUHG_RS23730.

Genes: WP_000347664.1, EUHG_RS23730

Subsystem: Benzoate degradation